AGORA2 Escherichia albertii TW11588, a genome-scale metabolic model of Escherichia albertii TW11588: subsystems with one or two reactions

Carbon fixation pathways in prokaryotes
- 3-hydroxypropanoyl-CoA(4-) <=> H2O + acryloyl-CoA(4-) in the cytosol. 3-Hydroxypropionyl-CoA hydro-lyase, encoded by ESO_RS0112950 or ESO_RS0104830.

Aminobenzoate degradation
- 4-nitrophenyl phosphate(2-) + H2O => H+ + phosphate + 4-Hydroxynitrobenzene, p-Nitrophenol in the cytosol. 4-Nitrophenyl phosphate phosphohydrolase (EC 3.1.3.1, 3.1.3.2, 3.1.3.41), encoded by ESO_RS0102325.
- Benzamide + H2O => benzoate + Ammonium in the cytosol. Acylamide aminohydrolase (EC 3.5.1.4), encoded by ESO_RS0109565.

Beta-alanine metabolism
- 4-Aminobutanal + H2O + NAD+ => 4-Aminobutanoate + 2 H+ + NADH in the cytosol. Aminobutyraldehyde Dehydrogenase (EC 1.2.1.-, 1.2.1.19, 1.2.1.3), encoded by ESO_RS0115205.
- L-aspartate + H+ => beta-alanine + CO2 in the cytosol. Aspartate 1-Decarboxylase (EC 4.1.1.11, 4.1.1.15), encoded by 754333.3.1294.peg.

Transport, extracellular
- Benzamide [extracellular space] <=> Benzamide [periplasm]. Benzamide diffusion extracellular to periplasm, no gene assigned.

Biosynthesis of siderophore group nonribosomal peptides
- 2,3-Dihydro-2,3-dihydroxybenzoate + NAD+ <=> 2,3-Dihydroxybenzoate + H+ + NADH in the cytosol. 2,3-dihydro-2,3-dihydroxybenzoate dehydrogenase (EC 1.3.1.28), encoded by ESO_RS0112345.

Nucleotide sugar metabolism
- dTTP + D-Glucose 1-phosphate + H+ => dTDP-glucose(2-) + Diphosphate in the cytosol. Glucose-1-Phosphate Thymidylyltransferase (EC 2.7.7.24), encoded by ESO_RS0113940 or ESO_RS0102415.
- dTDP-glucose(2-) => dTDP-4-dehydro-6-deoxy-alpha-D-glucose(2-) + H2O in the cytosol. DTDPglucose 4, 6-Dehydratase (EC 4.2.1.46), encoded by ESO_RS0113950.

Heparan sulfate degradation
- H2O + Lactulose => D-Fructose + D-Galactose in the cytosol. B-galactosidase (Lactulose), encoded by 754333.3.3389_16.peg or 754333.3.522_12.peg.

tRNA Charging
- L-Glutamyl-tRNA(Glu) + H+ + NADPH => L-Glutamate 1-semialdehyde + NADP+ + tRNA (Glu) in the cytosol. glutamyl-tRNA reductase (EC 1.2.1.70), encoded by ESO_RS0113210.
- ATP + L-glutamate + tRNA (Glu) => AMP + L-Glutamyl-tRNA(Glu) + Diphosphate in the cytosol. Glutamyl-tRNA synthetase (EC 6.1.1.17), encoded by ESO_RS0102085.

Miscellaneous
- CO2 + H2O <=> H+ + Bicarbonate in the cytosol. Carboxylic Acid Dissociation (EC 4.2.1.1), encoded by ESO_RS0106060 or ESO_RS0102470.

Squalene and cholesterol synthesis
- Isopentenyl diphosphate <=> Dimethylallyl diphosphate in the cytosol. Isopentenyl-Diphosphate D-Isomerase (EC 5.3.3.2), encoded by ESO_RS0118185.

Oxidative phosphorylation
- H2O + Diphosphate => H+ + 2 phosphate in the cytosol. Inorganic Diphosphatase (EC 3.6.1.1), encoded by ESO_RS0110295.

Lipoate metabolism
- ATP + Lipoate <=> lipoyl-AMP(1-) + Diphosphate in the cytosol. RE1944 (EC 2.3.1.65), encoded by ESO_RS0106710 or ESO_RS0106715.

Selenoamino acid metabolism
- ATP + H2O + Selenide => AMP + phosphate + Selenophosphate in the cytosol. Selenophosphate Synthase (EC 2.7.9.3), encoded by ESO_RS0108630.

Naphthalene degradation
- Naphthyl-2-methyl-succinic acid + Succinyl-CoA <=> Naphthyl-2-methyl-succinyl-CoA + Succinate in the cytosol. Acetyl-CoA:acetoacetyl-CoA transferase, alpha subunit (EC 2.8.3.8) (EC 2.8.3.-), encoded by (ESO_RS0108970 or ESO_RS0116385) and (ESO_RS0108970 or ESO_RS0116390).